Model Exported from COBRA Toolbox (emilpaulitz/PCM): Nitrogen metabolism
Organism: an organism or community that the file does not name
8 reactions and 9 genes.

- Adenosine 5-triphosphate + Carbamate <-> Adenosine 5-diphosphate + H+, proton + Carbamoyl phosphate in the chloroplast. ATP:carbamate phosphotransferase (EC 6.3.5.5), encoded by ATAre_1_1G36360 or ATAre_1_3G27160 or ATAre_1_3G36590.
- alpha-Ketoglutarate, 2-Oxoglutarate + Glutamine + 2 H+, proton + 2 Reduced ferredoxin -> 2 Glutamate + 2 Oxidized ferredoxin in the chloroplast. L-glutamate:ferredoxin oxidoreductase (transaminating) (EC 1.4.7.1), encoded by ATAre_1_2G39450 or ATAre_1_5G13010 or ATAre_1_5G51380.
- H2O, water + Nicotinamide adenine dinucleotide phosphate + Glutamate <-> Nicotinamide adenine dinucleotide phosphate - reduced + Ammonia + alpha-Ketoglutarate, 2-Oxoglutarate + H+, proton in the chloroplast. L-glutamate:NADP+ oxidoreductase (deaminating) (EC 1.4.1.13, 1.4.1.3, 1.4.1.4), no gene assigned. Imported from aragem model, gpr from Uniprot
- Nicotinamide adenine dinucleotide - reduced + alpha-Ketoglutarate, 2-Oxoglutarate + Glutamine + H+, proton -> Nicotinamide adenine dinucleotide + 2 Glutamate in the chloroplast. L-glutamate:NAD+ oxidoreductase (transaminating) (EC 1.4.1.14), encoded by ATAre_1_5G51380.
- H2O, water + Nicotinamide adenine dinucleotide + Glutamate <-> Nicotinamide adenine dinucleotide - reduced + Ammonia + alpha-Ketoglutarate, 2-Oxoglutarate + H+, proton in the chloroplast. L-glutamate:NAD+ oxidoreductase (deaminating) (EC 1.4.1.14, 1.4.1.2, 1.4.1.3), encoded by At5g53460. Imported from aragem model, gpr from Uniprot
- Nicotinamide adenine dinucleotide phosphate - reduced + alpha-Ketoglutarate, 2-Oxoglutarate + Glutamine + H+, proton -> Nicotinamide adenine dinucleotide phosphate + 2 Glutamate in the chloroplast. L-glutamate:NADP+ oxidoreductase (transaminating) (EC 1.4.1.13), encoded by ATAre_1_5G51380.
- H+, proton + Bicarbonate <-> H2O, water + CO2, carbon dioxide in the chloroplast. carbonate hydro-lyase (carbon-dioxide-forming) (EC 4.2.1.1), encoded by ATAre_1_3G10560.
- H2O, water + 2 Adenosine 5-triphosphate + CO2, carbon dioxide + Ammonia -> 2 Adenosine 5-diphosphate + Orthophosphate + 3 H+, proton + Carbamoyl phosphate in the chloroplast. carbon-dioxide:ammonia ligase (ADP-forming,carbamate-phosphorylating) (EC 6.3.4.16), encoded by At1g29900. Imported from aragem model, gpr from Uniprot